KBase model GCF_000164865.1: Glycine, serine and threonine metabolism
Organism: [Enterobacter] lignolyticus SCF1
23 reactions and 31 genes.
The model file names no subsystems; reactions are grouped by the subsystem or pathway that their identifiers have in BiGG, VMH, KEGG or MetaCyc, so a group may be only a fragment of its pathway.

1. ATP:L-aspartate 4-phosphotransferase, EC 2.7.2.4
   ATP + L-Aspartate <=> ADP + 4-Phospho-L-aspartate  (cytosol)
   Genes: ENTCL_RS21745 and ENTCL_RS18560 and ENTCL_RS01225 and ENTCL_RS20690

2. L-Aspartate-4-semialdehyde:NADP+ oxidoreductase (phosphorylating), EC 1.2.1.11
   NADPH + H+ + 4-Phospho-L-aspartate => NADP + Phosphate + L-Aspartate4-semialdehyde  (cytosol)
   Genes: ENTCL_RS01540

3. L-Homoserine:NAD+ oxidoreductase, EC 1.1.1.3
   NAD + L-Homoserine <=> NADH + H+ + L-Aspartate4-semialdehyde  (cytosol)
   Genes: ENTCL_RS21745 and ENTCL_RS18560

4. L-Homoserine:NADP+ oxidoreductase, EC 1.1.1.3
   NADP + L-Homoserine <=> NADPH + H+ + L-Aspartate4-semialdehyde  (cytosol)
   Genes: ENTCL_RS21745 and ENTCL_RS18560

5. ATP:(R)-glycerate 3-phosphotransferase, EC 2.7.1.31
   ATP + Glycerate <=> ADP + H+ + 3-Phosphoglycerate  (cytosol)
   Genes: ENTCL_RS06400 and ENTCL_RS17465

6. 3-Phospho-D-glycerate:NAD+ 2-oxidoreductase, EC 1.1.1.95
   NAD + 3-Phosphoglycerate <=> NADH + H+ + 3-Phosphonooxypyruvate  (cytosol)
   Genes: ENTCL_RS04200 and ENTCL_RS18375

7. 3-Phosphoserine:2-oxoglutarate aminotransferase, EC 2.6.1.52
   2-Oxoglutarate + phosphoserine <=> L-Glutamate + 3-Phosphonooxypyruvate  (cytosol)
   Genes: ENTCL_RS14300

8. Aminoacetone:oxygen oxidoreductase(deaminating)(flavin-containing), EC 1.4.3.21, 1.4.3.4
   H2O + O2 + Aminoacetone => NH3 + H2O2 + 2-Oxopropanal  (cytosol)
   Genes: ENTCL_RS12070

9. ATP:L-homoserine O-phosphotransferase, EC 2.7.1.39
   ATP + L-Homoserine <=> ADP + H+ + O-Phospho-L-homoserine  (cytosol)
   Genes: ENTCL_RS18555

10. O-phospho-L-homoserine phosphate-lyase (adding water;L-threonine-forming), EC 4.2.3.1, 4.2.99.2
   H2O + O-Phospho-L-homoserine => Phosphate + L-Threonine  (cytosol)
   Genes: ENTCL_RS18550

11. L-threonine ammonia-lyase (2-oxobutanoate-forming), EC 4.3.1.19
   L-Threonine => NH3 + 2-Oxobutyrate  (cytosol)
   Genes: ENTCL_RS02925 or ENTCL_RS21390

12. L-Threonine:NAD+ oxidoreductase, EC 1.1.1.103
   NAD + L-Threonine <=> NADH + H+ + L-2-Amino-acetoacetate  (cytosol)
   Genes: ENTCL_RS00630

13. Acetyl-CoA:glycine C-acetyltransferase, EC 2.3.1.29
   Acetyl-CoA + Glycine <=> CoA + L-2-Amino-acetoacetate  (cytosol)
   Genes: ENTCL_RS00625

14. L-threonine acetaldehyde-lyase (glycine-forming), EC 4.1.2.5
   L-Threonine <=> Glycine + Acetaldehyde  (cytosol)
   Genes: ENTCL_RS14510

15. 5,10-Methylenetetrahydrofolate:glycine hydroxymethyltransferase, EC 2.1.2.1
   H2O + Glycine + 5-10-Methylenetetrahydrofolate <=> L-Serine + Tetrahydrofolate  (cytosol)
   Genes: ENTCL_RS05970

16. L-serine ammonia-lyase, EC 4.2.1.13, 4.3.1.17, 4.3.1.19
   L-Serine => NH3 + Pyruvate  (cytosol)
   Genes: ENTCL_RS09875 and ENTCL_RS04605 and ENTCL_RS02950

17. L-serine hydro-lyase [adding 1-C-(indol-3-yl)glycerol 3-phosphate; L-tryptophan and glyceraldehyde-3-phosphate-forming], EC 4.2.1.20
   L-Serine + Indoleglycerol phosphate => H2O + L-Tryptophan + Glyceraldehyde3-phosphate  (cytosol)
   Genes: ENTCL_RS12565 and ENTCL_RS12570

18. S-aminomethyldihydrolipoylprotein:(6S)-tetrahydrofolate aminomethyltransferase (ammonia-forming), EC 2.1.2.10
   Tetrahydrofolate + S-Aminomethyldihydrolipoylprotein => NH3 + 5-10-Methylenetetrahydrofolate + Dihydrolipolprotein  (cytosol)
   Genes: ENTCL_RS04235 and ENTCL_RS04240

19. dihydrolipoylprotein:NAD+ oxidoreductase, EC 1.8.1.4
   NAD + Dihydrolipolprotein <=> NADH + H+ + Lipoylprotein  (cytosol)
   Genes: (ENTCL_RS04240 and ENTCL_RS04245) or ENTCL_RS04240

20. glycine:lipoylprotein oxidoreductase (decarboxylating and acceptor-aminomethylating), EC 1.4.4.2
   Glycine + H+ + Lipoylprotein => CO2 + S-Aminomethyldihydrolipoylprotein  (cytosol)
   Genes: ENTCL_RS04245

21. O-phospho-L-serine phosphohydrolase, EC 3.1.3.3
   H2O + phosphoserine => Phosphate + L-Serine  (cytosol)
   Genes: ENTCL_RS18700 and ENTCL_RS10035

22. L-cystathionine cysteine-lyase (deaminating; 2-oxobutanoate-forming), EC 4.4.1.1
   H2O + Cystathionine => NH3 + L-Cysteine + 2-Oxobutyrate  (cytosol)
   Genes: ENTCL_RS03220

23. D-serine ammonia-lyase, EC 4.3.1.18
   D-Serine => NH3 + Pyruvate  (cytosol)
   Genes: ENTCL_RS00110